Glutathione metabolism - Amycolatopsis sp. BJA-103
KEGG pathway amyb00480
Organism: Amycolatopsis sp. BJA-103 (Prokaryotes > Bacteria > Actinomycetota > Amycolatopsis)
Derived from the reference map by orthology, which does not show that the pathway is active here.
Class: Metabolism > Metabolism of other amino acids

## Reactions
L-Glutamate => gamma-L-Glutamyl-L-cysteine. ATP + L-Glutamate + L-Cysteine <=> ADP + Orthophosphate + gamma-L-Glutamyl-L-cysteine (R00894, EC 6.3.2.2). Catalysed by glutamate---cysteine ligase: BKN51_11235; glutamate---cysteine ligase / carboxylate-amine ligase: BKN51_04695, BKN51_07965, BKN51_07980, BKN51_01520.
5-Oxoproline => L-Glutamate. ATP + 5-Oxoproline + 2 H2O <=> ADP + Orthophosphate + L-Glutamate (R00251, EC 3.5.2.9). Catalysed by 5-oxoprolinase (ATP-hydrolysing) subunit A: BKN51_09160, BKN51_29175.
Glutathione => Glutathione disulfide. Hydrogen peroxide + 2 Glutathione <=> Glutathione disulfide + 2 H2O (R00274, EC 1.11.1.9). Catalysed by glutathione peroxidase: BKN51_24880.
Glutathione => Cys-Gly + L-Glutamate. Glutathione + H2O <=> Cys-Gly + L-Glutamate (R00494, EC 3.4.19.13). Catalysed by gamma-glutamyltranspeptidase / glutathione hydrolase: BKN51_06385, BKN51_34550.
Cys-Gly => Glycine + L-Cysteine. Cys-Gly + H2O <=> L-Cysteine + Glycine (R00899, EC 3.4.11.1, 3.4.11.2). Catalysed by leucyl aminopeptidase: BKN51_22255, BKN51_39345; aminopeptidase N: BKN51_01775.
Glutathione + L-Amino acid => (5-L-Glutamyl)-L-amino acid + Cys-Gly. Glutathione + L-Amino acid <=> Cys-Gly + (5-L-Glutamyl)-L-amino acid (R01262, EC 2.3.2.2). Catalysed by gamma-glutamyltranspeptidase / glutathione hydrolase: BKN51_06385, BKN51_34550.
R-S-Glutathione => R-S-Cysteinylglycine + L-Glutamate. R-S-Glutathione + H2O <=> R-S-Cysteinylglycine + L-Glutamate (R03916, EC 2.3.2.2). Catalysed by gamma-glutamyltranspeptidase / glutathione hydrolase: BKN51_06385, BKN51_34550.
R-S-Cysteinylglycine => S-Substituted L-cysteine + Glycine. R-S-Cysteinylglycine + H2O <=> S-Substituted L-cysteine + Glycine (R04951, EC 3.4.11.1, 3.4.11.2). Catalysed by leucyl aminopeptidase: BKN51_22255, BKN51_39345; aminopeptidase N: BKN51_01775.
NADP+ => NADPH. Isocitrate + NADP+ <=> 2-Oxoglutarate + CO2 + NADPH + H+ (R00267, EC 1.1.1.42). Catalysed by isocitrate dehydrogenase: BKN51_38290.
NADP+ => NADPH. 6-Phospho-D-gluconate + NADP+ <=> D-Ribulose 5-phosphate + CO2 + NADPH + H+ (R01528, EC 1.1.1.44). Catalysed by 6-phosphogluconate dehydrogenase: BKN51_36225, BKN51_34020.
NADP+ => NADPH. beta-D-Glucose 6-phosphate + NADP+ <=> D-Glucono-1,5-lactone 6-phosphate + NADPH + H+ (R02736, EC 1.1.1.363, 1.1.1.49). Catalysed by glucose-6-phosphate 1-dehydrogenase: BKN51_06615.
L-Ornithine => Putrescine. L-Ornithine <=> Putrescine + CO2 (R00670, EC 4.1.1.17). Catalysed by ornithine decarboxylase: BKN51_10060, BKN51_19850.
Putrescine => Spermidine. S-Adenosylmethioninamine + Putrescine <=> 5'-Methylthioadenosine + Spermidine (R01920, EC 2.5.1.16). Catalysed by spermidine synthase: BKN51_10070.
Cadaverine => Aminopropylcadaverine. S-Adenosylmethioninamine + Cadaverine <=> 5'-Methylthioadenosine + Aminopropylcadaverine (R08359, EC 2.5.1.16). Catalysed by spermidine synthase: BKN51_10070.
